LLm1 (Chrats-Melkonian/mi_cheese): Membrane bioenergetics
Organism: an organism or community that the file does not name
4 reactions and 5 genes.
The model file names no subsystems; reactions are grouped by the subsystem or pathway that their identifiers have in BiGG, VMH, KEGG or MetaCyc, so a group may be only a fragment of its pathway.

1. FMN reductase  NADPH dependent (FMNRy)
   FMN + H+ + NADPH → NADP+ + Flavin mononucleotide reduced  (cytosol)
   Genes: CHCC10675_ID_27_39

2. Menaquinol oxidase  71 protons (CYTB_B2)
   2 H+ [cytosol] + 0.5 O2 [cytosol] + Menaquinol 7 [cytosol] → H2O [cytosol] + 2 H+ [extracellular space] + Menaquinone 7 [cytosol]
   Genes: CHCC10675_ID_31_18 and CHCC10675_ID_31_19

3. NADH dehydrogenase  Menaquinone 7  no proton (NADH4)
   H+ + NADH + Menaquinone 7 → NAD+ + Menaquinol 7  (cytosol)
   Genes: CHCC10675_ID_40_23

4. Nitrate reductase (NTR3B)
   2 H+ [cytosol] + Nitrate [cytosol] + Menaquinol 7 [cytosol] → H2O [cytosol] + Nitrite [cytosol] + 2 H+ [extracellular space] + Menaquinone 7 [cytosol]
   Genes: CHCC10675_ID_38_17